Bile acid metabolism in Escherichia coli P0302293 4
Subsystem of AGORA2 Escherichia coli P0302293 4, a genome-scale metabolic model of Escherichia coli P0302293 4, version 2.01. It holds 3 reactions.

- Cholate + NAD+ <-> 3alpha,12alpha-Dihydroxy-7-oxo-5beta-cholanate + H+ + NADH in the cytosol. 7-alpha-hydroxysteroid dehydrogenase, no gene assigned.
- Cholate [periplasm] + NAD+ [cytosol] <-> 3alpha,12alpha-Dihydroxy-7-oxo-5beta-cholanate [periplasm] + H+ [cytosol] + NADH [cytosol]. 7-alpha hydroxysteroid dehydrogenase, NAD+ dependent, cholate specific, periplasmatic, no gene assigned.
- chenodeoxycholate [periplasm] + NAD+ [cytosol] <-> 7-Dehydrochenodeoxycholate [periplasm] + H+ [cytosol] + NADH [cytosol]. 7-alpha hydroxysteroid dehydrogenase, NAD+ dependent, chenodeoxycholate specific, periplasmatic, no gene assigned.